One subsystem of 1261064.4 (emmamglass/bacterialvaginosis_interactions), a genome-scale metabolic model of Gardnerella vaginalis JCP8066: 6 reactions and 5 genes.
The model file names no subsystems; reactions are grouped by the subsystem or pathway that their identifiers have in BiGG, VMH, KEGG or MetaCyc, so a group may be only a fragment of its pathway.
Gene identifiers with a prefix, such as gvg:HMPREF0421_20441, appear to be sequence matches in KEGG and can belong to other species.

1. 6-Methylthiopurine 5'-Monophosphate Ribonucleotide:Diphosphate Phospho-D-Ribosyltransferase, EC 2.4.2.8
   6-Methylmercaptopurine + PRPP <-> 6-Methylthioinosine-5'-monophosphate + PPi + H+  (cytosol)
   Genes: gvg:HMPREF0421_20441

2. 6-Thioinosine 5'-Monophosphate:Diphosphate Phospho-D-Ribosyltransferase, EC 2.4.2.8
   Mercaptopurine + PRPP <-> 6-Thioinosine 5'-monophosphate + PPi + H+  (cytosol)
   Genes: gvg:HMPREF0421_20441

3. 6-thioinosine 5'-monophosphate:NAD+ oxidoreductase, EC 1.1.1.205
   6-Thioinosine 5'-monophosphate + H2O + NAD <-> 6-Thioxanthine 5'-monophosphate + NADH + H+  (cytosol)
   Genes: gvg:HMPREF0421_20943 or gvh:HMPREF9231_0768

4. 6-Thioxanthine 5'-Monophosphate:L-Glutamine Amido-Ligase (Amp-Forming), EC 6.3.5.2
   H2O + ATP + L-Glutamine + 6-Thioxanthine 5'-monophosphate <-> 6-Thioguanosine monophosphate + PPi + AMP + L-Glutamate + 3 H+  (cytosol)
   Genes: gvh:HMPREF9231_0973

5. 6-Thioguanosine Monophosphate:Diphosphate Phospho-D-Ribosyltransferase, EC 2.4.2.8
   Thioguanine + PRPP <-> PPi + H+ + 6-Thioguanosine monophosphate  (cytosol)
   Genes: gvg:HMPREF0421_20441

6. 5-fluorouridine:phosphate alpha-D-ribosyltransferase, EC 2.4.2.3
   5-FU + Ribose 1-phosphate -> 5-Fluorouridine + Phosphate  (cytosol)
   Genes: psyt:DSAG12_03462

Subsystem: Drug metabolism - other enzymes